AGORA 1.03 Micrococcus luteus NCTC 2665: Cell wall biosynthesis
Organism: Micrococcus luteus NCTC 2665
33 reactions and 14 genes.

- CMP + 2 H+ + Plasmenylethanolamine <-> 1-Alkenyl-2-acylglycerol + CDP-ethanolamine(1-) in the cytosol. R07384, encoded by g.1629.peg.804.
- Ethanolamine -> acetaldehyde + Ammonium in the cytosol. Ethanolamine ammonia-lyase (EC 4.3.1.7), encoded by g.1629.peg.1230.
- Acetyl-CoA + D-Glucosamine 1-phosphate -> N-Acetyl-D-glucosamine 1-phosphate + CoA + H+ in the cytosol. glucosamine-1-phosphate N-acetyltransferase (EC 2.3.1.157, 2.3.1.4), encoded by 465515.4.peg.513.
- ATP + Ammonium + Undecaprenyl-diphospho-N-acetylmuramoyl-(N-acetylglucosamine)-L-alanyl-D-glutamyl-L-lysyl-D-alanyl-D-alanine -> ADP + H+ + phosphate + Undecaprenyl-diphospho-N-acetylmuramoyl-(N-acetylglucosamine)-L-alanyl-D-glutaminyl-L-lysyl-D-alanyl-D-alanine in the cytosol. glutamine synthetase (uaaAgld) (EC 6.3.1.2), encoded by g.1629.peg.371 or g.1629.peg.957.
- D-Glucosamine 1-phosphate <-> D-Glucosamine 6-phosphate in the cytosol. phosphoglucosamine mutase (EC 5.4.2.10), encoded by 465515.4.peg.1622.
- dTDP-4-dehydro-6-deoxy-alpha-D-glucose(2-) -> dTDP-4-dehydro-6-deoxy-L-mannose(2-) in the cytosol. DTDP-4-Dehydrorhamnose 3, 5-Epimerase (EC 5.1.3.13), encoded by unknown gene.
- Myristoyllipoteichoic acid (n=24), linked, unsubstituted + 24 UDP-N-acetyl-alpha-D-glucosamine(2-) <-> 24 H+ + Myristoyllipoteichoic acid (n=24), linked, N-acetyl-D-glucosamine + 24 UDP in the cytosol. myristoyl-lipoteichoic acid synthesis (n=24), linked, N-acetylglucosamine substituted, encoded by g.1629.peg.2008.
- Palmitoyllipoteichoic acid (n=24), linked, unsubstituted + 24 UDP-N-acetyl-alpha-D-glucosamine(2-) <-> 24 H+ + Palmitoyllipoteichoic acid (n=24), linked, N-acetyl-D-glucosamine + 24 UDP in the cytosol. palmitoyl-lipoteichoic acid synthesis (n=24), linked, N-acetylglucosamine substituted, encoded by g.1629.peg.2008.
- Stearoyllipoteichoic acid (n=24), linked, unsubstituted + 24 UDP-N-acetyl-alpha-D-glucosamine(2-) <-> 24 H+ + Stearoyllipoteichoic acid (n=24), linked, N-acetyl-D-glucosamine + 24 UDP in the cytosol. stearoyl-lipoteichoic acid synthesis (n=24), linked, N-acetylglucosamine substituted, encoded by g.1629.peg.2008.
- Anteisopentadecanoyllipoteichoic acid (n=24), linked, unsubstituted + 24 UDP-N-acetyl-alpha-D-glucosamine(2-) <-> Anteisopentadecanoyllipoteichoic acid (n=24), linked, N-acetyl-D-glucosamine + 24 H+ + 24 UDP in the cytosol. anteisopentadecanoyl-lipoteichoic acid synthesis (n=24), linked, N-acetylglucosamine substituted, encoded by g.1629.peg.2008.
- Anteisoheptadecanoyllipoteichoic acid (n=24), linked, unsubstituted + 24 UDP-N-acetyl-alpha-D-glucosamine(2-) <-> Anteisoheptadecanoyllipoteichoic acid (n=24), linked, N-acetyl-D-glucosamine + 24 H+ + 24 UDP in the cytosol. anteisoheptadecanoyl-lipoteichoic acid synthesis (n=24), linked, N-acetylglucosamine substituted, encoded by g.1629.peg.2008.
- Isotetradecanoyllipoteichoic acid (n=24), linked, unsubstituted + 24 UDP-N-acetyl-alpha-D-glucosamine(2-) <-> 24 H+ + Isotetradecanoyllipoteichoic acid (n=24), linked, N-acetyl-D-glucosamine + 24 UDP in the cytosol. isotetradecanoyl-lipoteichoic acid synthesis (n=24), linked, N-acetylglucosamine substituted, encoded by g.1629.peg.2008.
- Isopentadecanoyllipoteichoic acid (n=24), linked, unsubstituted + 24 UDP-N-acetyl-alpha-D-glucosamine(2-) <-> 24 H+ + Isopentadecanoyllipoteichoic acid (n=24), linked, N-acetyl-D-glucosamine + 24 UDP in the cytosol. isopentadecanoyl-lipoteichoic acid synthesis (n=24), linked, N-acetylglucosamine substituted, encoded by g.1629.peg.2008.
- Isohexadecanoyllipoteichoic acid (n=24), linked, unsubstituted + 24 UDP-N-acetyl-alpha-D-glucosamine(2-) <-> 24 H+ + Isohexadecanoyllipoteichoic acid (n=24), linked, N-acetyl-D-glucosamine + 24 UDP in the cytosol. isohexadecanoyl-lipoteichoic acid synthesis (n=24), linked, N-acetylglucosamine substituted, encoded by g.1629.peg.2008.
- Isoheptadecanoyllipoteichoic acid (n=24), linked, unsubstituted + 24 UDP-N-acetyl-alpha-D-glucosamine(2-) <-> 24 H+ + Isoheptadecanoyllipoteichoic acid (n=24), linked, N-acetyl-D-glucosamine + 24 UDP in the cytosol. isoheptadecanoyl-lipoteichoic acid synthesis (n=24), linked, N-acetylglucosamine substituted, encoded by g.1629.peg.2008.
- Peptidoglycan polymer (n-1 subunits) + Prenol-45n teichoic acid-alanine substituted <-> glycerol teichoic acid (n=45), linked, D-ala substituted + Undecaprenyl phosphate in the cytosol. Teichoic acid D-alanine substituted export, encoded by g.1629.peg.2251 and unknown gene.
- UDP-N-acetyl-alpha-D-glucosamine(2-) + Undecaprenyl phosphate -> UMP + Undecaprenyl diphospho N-acetyl-glucosamine in the cytosol. UDP-N-acetylglucosamine:undecaprenylphosphate N-acetylglucosamine -1-phosphate transferase, encoded by g.1629.peg.2008.
- UDP-N-acetylmuramoyl-L-alanyl-gamma-D-glutamyl-L-lysyl-D-alanyl-D-alanine + Undecaprenyl phosphate -> Undecaprenyl-diphospho-N-acetylmuramoyl-L-alanyl-gamma-D-glutamyl-L-lysyl-D-alanyl-D-alanine + UMP in the cytosol. phospho-N-acetylmuramoyl-pentapeptide-transferase (gamma-glutamate) (EC 2.7.8.13), encoded by g.1629.peg.804.
- Undecaprenyl-diphospho-N-acetylmuramoyl-L-alanyl-gamma-D-glutamyl-L-lysyl-D-alanyl-D-alanine + UDP-N-acetyl-alpha-D-glucosamine(2-) -> H+ + Undecaprenyl-diphospho-N-acetylmuramoyl-(N-acetylglucosamine)-L-alanyl-gamma-D-glutamyl-L-lysyl-D-alanyl-D-alanine + UDP in the cytosol. UDP-N-acetylglucosamine-N-acetylmuramyl-(pentapeptide)pyrophosphoryl-undecaprenol N-acetylglucosamine transferase (EC 2.4.1.227), encoded by g.1629.peg.911.
- ATP + Ammonium + Undecaprenyl-diphospho-N-acetylmuramoyl-(N-acetylglucosamine)-L-alanyl-gamma-D-glutamyl-L-lysyl-D-alanyl-D-alanine -> ADP + H+ + phosphate + Undecaprenyl-diphospho-N-acetylmuramoyl-(N-acetylglucosamine)-L-alanyl-D-isoglutaminyl-L-lysyl-D-alanyl-D-alanine in the cytosol. glutamine synthetase (uaaGgla) (EC 6.3.1.2, 6.3.5.-), encoded by g.1629.peg.371 or g.1629.peg.957.
- Undecaprenyl phosphate + UDP-N-acetylmuramoyl-L-alanyl-D-glutamyl-meso-2,6-diaminopimeloyl-D-alanyl-D-alanine -> Undecaprenyl-diphospho-N-acetylmuramoyl-L-alanyl-D-glutamyl-meso-2,6-diaminopimeloyl-D-alanyl-D-alanine + UMP in the cytosol. phospho-N-acetylmuramoyl-pentapeptide-transferase (meso-2,6-diaminopimelate) (EC 2.7.8.13), encoded by g.1629.peg.804.
- UDP-N-acetyl-alpha-D-glucosamine(2-) + Undecaprenyl-diphospho-N-acetylmuramoyl-L-alanyl-D-glutamyl-meso-2,6-diaminopimeloyl-D-alanyl-D-alanine -> H+ + Undecaprenyl-diphospho-N-acetylmuramoyl-(N-acetylglucosamine)-L-ala-D-glu-meso-2,6-diaminopimeloyl-D-ala-D-ala + UDP in the cytosol. UDP-N-acetylglucosamine-N-acetylmuramyl-(pentapeptide)pyrophosphoryl-undecaprenol N-acetylglucosamine transferase (EC 2.4.1.227), encoded by g.1629.peg.911.
- ATP + Ammonium + Undecaprenyl-diphospho-N-acetylmuramoyl-(N-acetylglucosamine)-L-ala-D-glu-meso-2,6-diaminopimeloyl-D-ala-D-ala -> ADP + H+ + phosphate + Undecaprenyl-diphospho-N-acetylmuramoyl-(N-acetylglucosamine)-L-alanyl-D-glutaminyl-meso-2,6-diaminopimeloyl-D-alanyl-D-alanine in the cytosol. glutamine synthetase (uaagmda) (EC 6.3.1.2), encoded by g.1629.peg.371 or g.1629.peg.957.
- Peptidoglycan polymer (n-1 subunits) + H+ + Undecaprenyl-diphospho-N-acetylmuramoyl-(N-acetylglucosamine)-L-ala-D-glu-meso-2,6-diaminopimeloyl-D-ala-D-ala -> Peptidoglycan polymer (n subunits) + CO2 + Undecaprenyl diphosphate in the cytosol. Peptidoglycan subunit synthesis, encoded by g.1629.peg.714.
- H2O + Undecaprenyl diphosphate -> H+ + phosphate + Undecaprenyl phosphate in the cytosol. undecaprenyl-diphosphatase, encoded by g.1629.peg.362.
- Peptidoglycan polymer (n-1 subunits) + Prenol-45n teichoic acid-glucose substituted <-> glycerol teichoic acid (n=45), linked, glucose substituted + Undecaprenyl phosphate in the cytosol. Teichoic acid glucose substituted export, encoded by unknown gene and g.1629.peg.2251.
- Peptidoglycan polymer (n-1 subunits) + Prenol-45n teichoic acid <-> glycerol teichoic acid (n=45), linked, unsubstituted + Undecaprenyl phosphate in the cytosol. Teichoic acid unsubstituted export, encoded by g.1629.peg.2251 and unknown gene.
- H+ + NADPH + UDP-N-acetyl-3-O-(1-carboxyvinyl)-D-glucosamine -> NADP+ + UDP-N-acetylmuramate in the cytosol. UDP-N-acetylenolpyruvoylglucosamine reductase (EC 1.3.1.98), encoded by g.1629.peg.834.
- L-alanine + ATP + UDP-N-acetylmuramate -> ADP + H+ + phosphate + UDP-N-acetylmuramoyl-L-alanine in the cytosol. UDP-N-acetylmuramoyl-L-alanine synthetase (EC 6.3.2.8), encoded by g.1629.peg.549.
- ATP + D-Glutamate + UDP-N-acetylmuramoyl-L-alanine -> ADP + H+ + phosphate + UDP-N-acetylmuramoyl-L-alanyl-D-glutamate in the cytosol. UDP-N-acetylmuramoyl-L-alanyl-D-glutamate synthetase (EC 6.3.2.9), encoded by g.1629.peg.113.
- meso-2,6-Diaminoheptanedioate + ATP + UDP-N-acetylmuramoyl-L-alanyl-D-glutamate -> ADP + H+ + phosphate + UDP-N-acetylmuramoyl-L-alanyl-D-gamma-glutamyl-meso-2,6-diaminopimelate in the cytosol. UDP-N-acetylmuramoyl-L-alanyl-D-glutamyl-meso-2,6-diaminopimelate synthetase (EC 6.3.2.13), encoded by unknown gene.
- D-Alanyl-D-alanine + ATP + UDP-N-acetylmuramoyl-L-alanyl-D-gamma-glutamyl-meso-2,6-diaminopimelate -> ADP + H+ + phosphate + UDP-N-acetylmuramoyl-L-alanyl-D-glutamyl-meso-2,6-diaminopimeloyl-D-alanyl-D-alanine in the cytosol. UDP-N-acetylmuramoyl-L-alanyl-D-glutamyl-meso-2,6-diaminopimeloyl-D-alanyl-D-alanine synthetase (EC 6.3.2.10), encoded by unknown gene.
- Farnesyl diphosphate + 8 Isopentenyl diphosphate -> 8 Diphosphate + Undecaprenyl diphosphate in the cytosol. Undecaprenyl diphosphate synthase (EC 2.5.1, 2.5.1.31, 2.5.1.), encoded by unknown gene.